One subsystem of Lactobacillus fermentum strain 90 TC-4 (Tjmoutinho/Lactobacillus), a genome-scale metabolic model of Limosilactobacillus fermentum: 9 reactions and 6 genes.
The model file names no subsystems; reactions are grouped by the subsystem or pathway that their identifiers have in BiGG, VMH, KEGG or MetaCyc, so a group may be only a fragment of its pathway.

reaction | equation | compartment | EC | gene rule | PMID
5,10-methylenetetrahydrofolate:NADP+ oxidoreductase | NADP + 5-10-Methylenetetrahydrofolate ⇌ NADPH + 5-10-Methenyltetrahydrofolate | cytosol | 1.5.1.5 | 1613__SBML_DOT*SBML_DOT__peg_._1393 and 1613__SBML_DOT*SBML_DOT__peg_._1393 | -
5,10-Methenyltetrahydrofolate 5-hydrolase(decyclizing) | H2O + 5-10-Methenyltetrahydrofolate ⇌ H+ + 10-Formyltetrahydrofolate | cytosol | 3.5.4.9 | 1613__SBML_DOT*SBML_DOT__peg_._1479 or (1613__SBML_DOT*SBML_DOT__peg_._1393 and 1613__SBML_DOT*SBML_DOT__peg_._1393) | -
Formate:tetrahydrofolate ligase (ADP-forming) | ATP + Formate + Tetrahydrofolate ⇌ ADP + Phosphate + 10-Formyltetrahydrofolate | cytosol | 6.3.4.3 | 1613__SBML_DOT*SBML_DOT__peg_._1479 | -
rxn03005 | 2 H+ + Tetrahydrofolate + N-Formyl-GAR ⇌ H2O + 5-10-Methenyltetrahydrofolate + GAR | cytosol | 2.1.2.2 | 1613__SBML_DOT*SBML_DOT__peg_._13 | -
S-Aminomethyldihydrolipoylprotein:(6S)-tetrahydrofolate aminomethyltransferase (ammonia-forming) | H2O + 5-10-Methenyltetrahydrofolate ⇌ H+ + 5-Formyltetrahydrofolate | cytosol | 2.1.2.10 | 1613__SBML_DOT*SBML_DOT__peg_._13 | -
5-Formyltetrahydrofolate:L-glutamate N-formiminotransferase | L-Glutamate + 5-Formyltetrahydrofolate ⇌ H+ + Tetrahydrofolate + N-Formyl-L-glutamate | cytosol | 2.1.2.5 | 1613__SBML_DOT*SBML_DOT__peg_._1381 | -
5,6,7,8-Tetrahydrofolate:NADP+ oxidoreductase | NADP + Tetrahydrofolate ⇌ NADPH + H+ + Dihydrofolate | cytosol | 1.5.1.3 | 1613__SBML_DOT*SBML_DOT__peg_._1583 | -
Dihydrofolate:NADP+ oxidoreductase | NADP + Dihydrofolate ⇌ NADPH + H+ + Folate | cytosol | 1.5.1.3 | 1613__SBML_DOT*SBML_DOT__peg_._1583 | -
5-Formyltetrahydrofolate cyclo-ligase (ADP-forming) | ATP + 5-Formyltetrahydrofolate → ADP + Phosphate + 5-10-Methenyltetrahydrofolate | cytosol | 6.3.3.2 | 1613__SBML_DOT*SBML_DOT__peg_._163 | -

Genes: 1613__SBML_DOT*SBML_DOT__peg_._1393, 1613__SBML_DOT*SBML_DOT__peg_._1381, 1613__SBML_DOT*SBML_DOT__peg_._1479, 1613__SBML_DOT*SBML_DOT__peg_._163, 1613__SBML_DOT*SBML_DOT__peg_._13, 1613__SBML_DOT*SBML_DOT__peg_._1583

Subsystem: One carbon pool by folate